De Novo Triacylglycerol Biosynthesis TG(22:1(13Z)/22:1(13Z)/24:1(15Z)) (SMP0077038, PW078054)

Organism: Bos taurus
Category: Metabolic

Reactions and transport
1. NADH + Dihydroxyacetone phosphate + Hydrogen Ion => NAD + Glycerol 3-phosphate; enzyme: Glycerol-3-phosphate dehydrogenase [NAD(+)], cytoplasmic (GPD1)
2. Glycerol 3-phosphate + Erucoyl-CoA => Coenzyme A + LPA(22:1(13Z)/0:0); enzyme: Dihydroxyacetone phosphate acyltransferase (GNPAT)
3. Transport: LPA(22:1(13Z)/0:0) [Mitochondrial Outer Membrane] => LPA(22:1(13Z)/0:0) [Endoplasmic Reticulum Membrane]
4. LPA(22:1(13Z)/0:0) + Erucoyl-CoA => Coenzyme A + PA(22:1(13Z)/22:1(13Z)); enzyme: 1-acyl-sn-glycerol-3-phosphate acyltransferase alpha (AGPAT1)
5. Water + PA(22:1(13Z)/22:1(13Z)) => DG(22:1(13Z)/22:1(13Z)/0:0) + Phosphate; enzyme: Lipin 1 (LPIN1)
6. Nervonoyl-CoA + DG(22:1(13Z)/22:1(13Z)/0:0) => Coenzyme A + TG(22:1(13Z)/22:1(13Z)/24:1(15Z)); enzyme: Diacylglycerol O-acyltransferase 1 (DGAT1)

Linked pathways
Glycolysis via Dihydroxyacetone phosphate

Proteins
Glycerol-3-phosphate dehydrogenase [NAD(+)], cytoplasmic (GPD1, Q5EA88); Dihydroxyacetone phosphate acyltransferase (GNPAT, A4IF87); Lipin 1 (LPIN1, E1BPE8); Diacylglycerol O-acyltransferase 1 (DGAT1, Q8MK44); 1-acyl-sn-glycerol-3-phosphate acyltransferase alpha (AGPAT1, Q95JH2)

Metabolites
Coenzyme A; DG(22:1(13Z)/22:1(13Z)/0:0); Dihydroxyacetone phosphate; Erucoyl-CoA; Glycerol 3-phosphate; Hydrogen Ion; LPA(22:1(13Z)/0:0); NAD; NADH; Nervonoyl-CoA; PA(22:1(13Z)/22:1(13Z)); Phosphate; TG(22:1(13Z)/22:1(13Z)/24:1(15Z)); Water

Description
A triglyceride (TG, triacylglycerol, TAG, or triacylglyceride) is an ester derived from glycerol and three fatty acids. Triglycerides are the main constituents of body fat in humans and other animals, as well as vegetable fat. They are also present in the blood to enable the bidirectional transference of adipose fat and blood glucose from the liver, and are a major component of human skin oils (Wikipedia). De novo biosynthesis of triglycerides is also known as the phosphatidic acid pathway, and it is mainly associated with the liver and adipose tissue. All membrane-localized enzymes are coloured dark green in the image. First, dihydroxyacetone phosphate (or glycerone phosphate) from glycolysis is used by the cytosolic enzyme glycerol-3-phosphate dehydrogenase [NAD(+)] to synthesize sn-glycerol 3-phosphate. Second, the mitochondrial outer membrane enzyme glycerol-3-phosphate acyltransferase esterifies an acyl-group to the sn-1 position of sn-glycerol 3-phosphate to form 1-acyl-sn-glycerol 3-phosphate (lysophosphatidic acid or LPA). The next three steps are localized to the endoplasmic reticulum membrane. The enzyme 1-acyl-sn-glycerol-3-phosphate acyltransferase converts LPA into phosphatidic acid (1,2-diacyl-sn-glycerol 3-phosphate) by esterifying an acyl-group to the sn-2 position of the glycerol backbone. Next, magnesium-dependent phosphatidate phosphatase catalyzes the conversion of phosphatidic acid into diacylglycerol. Last, the enzyme diacylglycerol O-acyltransferase synthesizes triacylglycerol from diacylglycerol and a fatty acyl-CoA.